alpha-Linolenic acid metabolism - Campylobacter concisus ATCC 33237
KEGG pathway ccoc00592
Organism: Campylobacter concisus ATCC 33237 (Prokaryotes > Bacteria > Campylobacterota > Campylobacter)
Genes are placed on KEGG's reference pathway by orthology. The organism may not use every step.
Class: Metabolism > Lipid metabolism

Reactions:
Phosphatidylcholine => (9Z,12Z,15Z)-Octadecatrienoic acid. Phosphatidylcholine + H2O <=> 1-Acyl-sn-glycero-3-phosphocholine + (9Z,12Z,15Z)-Octadecatrienoic acid (R07859, EC 3.1.1.4). Catalysed by phospholipase A1/A2: pldA (CCON33237_1672).
Phosphatidylcholine => (9Z,12Z,15Z)-Octadecatrienoic acid. Phosphatidylcholine + H2O <=> 2-Acyl-sn-glycero-3-phosphocholine + (9Z,12Z,15Z)-Octadecatrienoic acid (R07860, EC 3.1.1.32). Catalysed by phospholipase A1/A2: pldA.
